L-isoleucine biosynthesis III in an organism or community that the file does not name
Subsystem of myb71 (jotech/gapseq), a genome-scale metabolic model of an organism or community that the file does not name. It holds 22 reactions and 24 genes.

reaction | equation | compartment | EC | gene rule | PMID
rxn00736_c0: methyloxaloacetate carboxy-lyase (2-oxobutanoate-forming) | H+ + Methyloxaloacetate → CO2 + 2-Oxobutyrate | cytosol | 4.1.1.112 | MYb71_1_2306 or MYb71_2_551 | -
rxn03194_c0: (S)-2-Aceto-2-hydroxybutanoate pyruvate-lyase (carboxylating) | 2-Hydroxyethyl-ThPP + 2-Oxobutyrate ⇌ TPP + 2-Aceto-2-hydroxybutanoate | cytosol | 2.2.1.6 | MYb71_1_1705 or MYb71_1_1995 or MYb71_1_393 or MYb71_2_1378 or MYb71_2_2100 or MYb71_2_700 or MYb71_2_767 | -
rxn00011_c0: pyruvate:thiamin diphosphate acetaldehydetransferase (decarboxylating) | H+ + Pyruvate + TPP → CO2 + 2-Hydroxyethyl-ThPP | cytosol | 1.2.4.1 | (MYb71_1_1456 or MYb71_1_910 or MYb71_2_1327 or MYb71_2_709) and (MYb71_1_1457 or MYb71_1_909 or MYb71_2_708) and (MYb71_1_1705 or MYb71_1_1995 or MYb71_1_393 or MYb71_2_1378 or MYb71_2_2100 or MYb71_2_700 or MYb71_2_767) | -
rxn02185_c0: 2-Acetolactate pyruvate-lyase (carboxylating) | ALCTT + TPP ⇌ Pyruvate + 2-Hydroxyethyl-ThPP | cytosol | 2.2.1.6 | MYb71_1_1705 or MYb71_1_1995 or MYb71_1_393 or MYb71_2_1378 or MYb71_2_2100 or MYb71_2_700 or MYb71_2_767 | -
rxn00003_c0: pyruvate:pyruvate acetaldehydetransferase (decarboxylating) | H+ + 2 Pyruvate → CO2 + ALCTT | cytosol | 2.2.1.6 | MYb71_1_1705 or MYb71_1_1995 or MYb71_1_393 or MYb71_2_1378 or MYb71_2_2100 or MYb71_2_700 or MYb71_2_767 | -
rxn02186_c0: 2,3-Dihydroxy-3-methylbutanoate:NADP+ oxidoreductase (isomerizing) | H+ + ALCTT + NADPH → NADP + 2,3-Dihydroxy-isovalerate | cytosol | 1.1.1.86 | MYb71_1_1696 | -
rxn00898_c0: 2,3-Dihydroxy-3-methylbutanoate hydro-lyase | 2,3-Dihydroxy-isovalerate → H2O + 3-Methyl-2-oxobutanoate | cytosol | 4.2.1.9 | MYb71_1_109 or MYb71_1_1984 or MYb71_2_1539 or MYb71_2_832 | -
rxn00903_c0: L-Valine:2-oxoglutarate aminotransferase | 2-Oxoglutarate + L-Valine ⇌ L-Glutamate + 3-Methyl-2-oxobutanoate | cytosol | 2.6.1.42 | MYb71_1_1844 or MYb71_3_143 or MYb71_3_69 | -
rxn00806_c0: L-Leucine:2-oxoglutarate aminotransferase | 2-Oxoglutarate + L-Leucine ⇌ L-Glutamate + 4MOP | cytosol | 2.6.1.42 | MYb71_1_1844 or MYb71_3_143 or MYb71_3_69 | -
rxn01575_c0: L-Isoleucine:2-oxoglutarate aminotransferase | 2-Oxoglutarate + L-Isoleucine ⇌ L-Glutamate + 3MOP | cytosol | 2.6.1.42 | MYb71_1_1844 or MYb71_3_143 or MYb71_3_69 | -
rxn03068_c0: (R)-2,3-Dihydroxy-3-methylbutanoate:NADP+ oxidoreductase (isomerizing) | NADP + 2,3-Dihydroxy-isovalerate ⇌ H+ + NADPH + 2-Oxo-3-hydroxyisovalerate | cytosol | 1.1.1.86 | MYb71_1_1696 | -
rxn15511_c0: (S)-2-Acetolactate methylmutase | (2S)-2-hydroxy-2-methyl-3-oxobutanoate ⇌ 2-Oxo-3-hydroxyisovalerate | cytosol | 1.1.1.86 | MYb71_1_1696 | -
rxn08043_c0: pyruvate:2-oxobutanoate acetaldehydetransferase (decarboxylating) | H+ + Pyruvate + 2-Oxobutyrate → CO2 + 2-Aceto-2-hydroxybutanoate | cytosol | 2.2.1.6 | MYb71_1_1705 or MYb71_1_1995 or MYb71_1_393 or MYb71_2_1378 or MYb71_2_2100 or MYb71_2_700 or MYb71_2_767 | -
rxn03436_c0: (S)-2-Aceto-2-hydroxybutanoate:NADP+ oxidoreductase (isomerizing) | 2-Aceto-2-hydroxybutanoate ⇌ (R)-3-Hydroxy-3-methyl-2-oxopentanoate | cytosol | 1.1.1.86 | MYb71_1_1696 | -
rxn03435_c0: (R)-2,3-Dihydroxy-3-methylpentanoate:NADP+ oxidoreductase (isomerizing) | NADP + 2,3-Dihydroxy-3-methylvalerate ⇌ H+ + NADPH + (R)-3-Hydroxy-3-methyl-2-oxopentanoate | cytosol | 1.1.1.86 | MYb71_1_1696 | -
rxn08764_c0: ketol-acid reductoisomerase (2-Acetolactate) | H+ + NADPH + 2-Aceto-2-hydroxybutanoate ⇌ NADP + 2,3-Dihydroxy-3-methylvalerate | cytosol | 1.1.1.86 | MYb71_1_1696 | -
rxn03437_c0: (R)-2,3-Dihydroxy-3-methylpentanoate hydro-lyase | 2,3-Dihydroxy-3-methylvalerate → H2O + 3MOP | cytosol | 4.2.1.9 | MYb71_1_109 or MYb71_1_1984 or MYb71_2_1539 or MYb71_2_832 | -
rxn09889_c0: dihydroxy-acid dehydratase (2,3-dihydroxy-3-methylpentanoate) | 2,3-Dihydroxy-3-methylvalerate → H2O + (R)-2-Oxo-3-methylpentanoate | cytosol | 4.2.1.9 | MYb71_1_109 or MYb71_1_1984 or MYb71_2_1539 or MYb71_2_832 | -
rxn15021_c0: pyruvate:pyruvate acetaldehydetransferase (decarboxylating) | H+ + 2 Pyruvate → CO2 + (2S)-2-hydroxy-2-methyl-3-oxobutanoate | cytosol | 2.2.1.6 | MYb71_1_1705 or MYb71_1_1995 or MYb71_1_393 or MYb71_2_1378 or MYb71_2_2100 or MYb71_2_700 or MYb71_2_767 | -
rxn15466_c0: (R)-2,3-Dihydroxy-3-methylbutanoate:NADP+ oxidoreductase (isomerizing) | NADP + (2R)-2,3-dihydroxy-3-methylbutanoate ⇌ H+ + NADPH + (2S)-2-hydroxy-2-methyl-3-oxobutanoate | cytosol | 1.1.1.86 | MYb71_1_1696 | -
rxn15491_c0: (S)-2-Acetolactate pyruvate-lyase (carboxylating) | TPP + (2S)-2-hydroxy-2-methyl-3-oxobutanoate ⇌ Pyruvate + 2-Hydroxyethyl-ThPP | cytosol | 2.2.1.6 | MYb71_1_1705 or MYb71_1_1995 or MYb71_1_393 or MYb71_2_1378 or MYb71_2_2100 or MYb71_2_700 or MYb71_2_767 | -
rxn15467_c0: (R)-2,3-Dihydroxy-3-methylbutanoate hydro-lyase | (2R)-2,3-dihydroxy-3-methylbutanoate → H2O + 3-Methyl-2-oxobutanoate | cytosol | 4.2.1.9 | MYb71_1_109 or MYb71_1_1984 or MYb71_2_1539 or MYb71_2_832 | -

Genes: MYb71_1_1705, MYb71_1_1995, MYb71_1_393, MYb71_2_1378, MYb71_2_2100, MYb71_2_700, MYb71_2_767, MYb71_1_1456, MYb71_1_910, MYb71_2_1327, MYb71_2_709, MYb71_1_1457, MYb71_1_909, MYb71_2_708, MYb71_1_2306, MYb71_2_551, MYb71_1_1844, MYb71_3_143, MYb71_3_69, MYb71_1_109, MYb71_1_1984, MYb71_2_1539, MYb71_2_832, MYb71_1_1696